Cardiolipin Biosynthesis CL(20:2(11Z,14Z)/16:1(9Z)/22:6(4Z,7Z,10Z,13Z,16Z,19Z)/20:2(11Z,14Z)) (SMP0688525)

Organism: Rattus norvegicus
Category: Metabolite Pathway / Metabolic

Summary:
Cardiolipin (CL) is an important component of the inner mitochondrial membrane where it constitutes about 20% of the total lipid composition. It is essential for the optimal function of numerous enzymes that are involved in mitochondrial energy metabolism (Wikipedia). Cardiolipin biosynthesis occurs mainly in the mitochondria, but there also exists an alternative synthesis route for CDP-diacylglycerol that takes place in the endoplasmic reticulum. This second route may supplement this pathway. All membrane-localized enzymes are coloured dark green in the image. First, dihydroxyacetone phosphate (or glycerone phosphate) from glycolysis is used by the cytosolic enzyme glycerol-3-phosphate dehydrogenase [NAD(+)] to synthesize sn-glycerol 3-phosphate. Second, the mitochondrial outer membrane enzyme glycerol-3-phosphate acyltransferase esterifies an acyl-group to the sn-1 position of sn-glycerol 3-phosphate to form 1-acyl-sn-glycerol 3-phosphate (lysophosphatidic acid or LPA). Third, the enzyme 1-acyl-sn-glycerol-3-phosphate acyltransferase converts LPA into phosphatidic acid (PA or 1,2-diacyl-sn-glycerol 3-phosphate) by esterifying an acyl-group to the sn-2 position of the glycerol backbone. PA is then transferred to the inner mitochondrial membrane to continue cardiolipin synthesis. Fourth, magnesium-dependent phosphatidate cytidylyltransferase catalyzes the conversion of PA into CDP-diacylglycerol. Fifth, CDP-diacylglycerol--glycerol-3-phosphate 3-phosphatidyltransferase synthesizes phosphatidylglycerophosphate (PGP). Sixth, phosphatidylglycerophosphatase and protein-tyrosine phosphatase dephosphorylates PGP to form phosphatidylglycerol (PG). Last, cardiolipin synthase catalyzes the synthesis of cardiolipin by transferring a phosphatidyl group from a second CDP-diacylglycerol to PG. It requires a divalent metal cation cofactor.

References:
PMID 15057822, PMID 22673903, PMID 15489334, PMID 15632090